blankName (saracardoso/Metabolic_Models): Drug metabolism (part 2 of 4)
Organism: Homo sapiens
572 reactions and 55 genes.

- HCO3- [cytosol] + 3'-alpha,5'beta-dihydroxy-pravastatin / 3'-alpha5'beta6'beta-trihydroxy pravastatin [extracellular] => HCO3- [extracellular] + 3'-alpha,5'beta-dihydroxy-pravastatin / 3'-alpha5'beta6'beta-trihydroxy pravastatin [cytosol]. uptake of 3-alpha-5-beta-dihydroxy pravastatin by hepatocytes, encoded by SLCO1B1 or SLCO2B1. PMID 17177112. Closed in the default model.
- H+ + NADPH + O2 + pravastatin => H2O + NADP+ + 3'-S-hydroxy-pravastatin in the endoplasmic reticulum. oxidation of pravastatin to 3-hydroxy pravastatin in hepatocytes (EC 1.14.13.-, 1.14.13.30), encoded by CYP3A4 or CYP4F2 or CYP4F3. PMID 9929499, 1680649, 9804052, 11192473. Closed in the default model.
- 3'-S-hydroxy-pravastatin [endoplasmic reticulum] => 3'-S-hydroxy-pravastatin [cytosol]. 3HPVSitr, no gene assigned. Closed in the default model.
- ATP [cytosol] + H2O [cytosol] + 3'-S-hydroxy-pravastatin [cytosol] => ADP [cytosol] + H+ [cytosol] + Pi [cytosol] + 3'-S-hydroxy-pravastatin [extracellular]. efflux of 3-S-hydroxy-pravastatin into bile, encoded by ABCC2 or ABCB11 or ABCG2. PMID 16714062, 17177112. Closed in the default model.
- 3'-S-hydroxy-pravastatin [cytosol] => 3'-S-hydroxy-pravastatin [extracellular]. 3-hydroxy pravastatin exit into portal blood, no gene assigned. PMID 11192473. Closed in the default model.
- ATP + CoA + 3'-S-hydroxy-pravastatin => AMP + PPi + 3'-S-hydroxy-pravastatin-CoA in the cytosol. 3HPVSCOAhc, no gene assigned.
- 3'-S-hydroxy-pravastatin-CoA [mitochondria] <=> 3'-S-hydroxy-pravastatin-CoA [cytosol]. 3HPVSCOAitm, no gene assigned.
- 3'-S-hydroxy-pravastatin-CoA [cytosol] => 3'-S-hydroxy-pravastatin-CoA [peroxisome]. 3HPVSCOAitx, no gene assigned. Closed in the default model.
- 2 CoA + 2 H2O + 2 NAD+ + O2 + 3'-S-hydroxy-pravastatin-CoA => 2 acetyl-CoA + 2 H+ + 2 H2O2 + 2 NADH + 3'-S-hydroxy-pravastatin-tetranor-CoA in the peroxisome. beta oxidation of 3-S-hydroxy-pravastatin-CoA to tetranor-CoA in hepatocytes, peroxisomes (EC 1.3.3.6, 4.2.1.17, 1.1.1.35, 2.3.1.16), encoded by ACAA1 or EHHADH or HSD17B4 or ACOX1. PMID 1680649. Closed in the default model.
- 3'-S-hydroxy-pravastatin-tetranor-CoA [peroxisome] => 3'-S-hydroxy-pravastatin-tetranor-CoA [cytosol]. 3HPVSTETCOAitx, no gene assigned. Closed in the default model.
- 6 H+ + NADPH + 5 SAH + pravastatin => 2 H2O + NADP+ + 5 SAM + desacyl dehydro-pravastatin in the endoplasmic reticulum. oxidation of pravastatin to desacyl pravastatin in hepatocytes (EC 1.14.13.-), encoded by CYP3A4. PMID 9929499, 1680649, 9804052, 11192474.
- desacyl dehydro-pravastatin [endoplasmic reticulum] <=> desacyl dehydro-pravastatin [cytosol]. DSPVSitr, no gene assigned.
- ATP [cytosol] + H2O [cytosol] + desacyl dehydro-pravastatin [cytosol] => ADP [cytosol] + H+ [cytosol] + Pi [cytosol] + desacyl dehydro-pravastatin [extracellular]. efflux of desacyl dehydro-pravastatin into bile, encoded by ABCC2 or ABCB11 or ABCG2. PMID 16714062, 17177112. Closed in the default model.
- desacyl dehydro-pravastatin [cytosol] <=> desacyl dehydro-pravastatin [extracellular]. exit of desacyl dehydro-pravastatin into hepatic vein, no gene assigned. PMID 1680649, 11192473, 9804052, 16714062, 18563955.
- UDP-glucuronate + pravastatin => H+ + UDP + pravastatin glucuronide in the endoplasmic reticulum. glucuronidation of pravastatin in hepatocytes, no gene assigned. PMID 1680649, 11950779. Closed in the default model.
- pravastatin glucuronide [endoplasmic reticulum] => pravastatin glucuronide [cytosol]. PVSGLUCitr, no gene assigned. Closed in the default model.
- ATP [cytosol] + H2O [cytosol] + pravastatin glucuronide [cytosol] => ADP [cytosol] + H+ [cytosol] + Pi [cytosol] + pravastatin glucuronide [extracellular]. efflux of pravastatin glucuronide into bile, encoded by ABCC2 or ABCB11 or ABCG2. PMID 16714062, 17177112. Closed in the default model.
- pravastatin glucuronide [cytosol] => pravastatin glucuronide [extracellular]. exit of pravastatin glucuronide into hepatic vein, no gene assigned. PMID 1680649, 11192473, 9804052, 16714062, 18563955. Closed in the default model.
- 2 H+ + 2 NADPH + 2 O2 + pravastatin => H2O2 + 2 NADP+ + triol metabolite of pravastatin in the endoplasmic reticulum. formation of triol metabolite of pravastatin in hepatocytes (EC 1.14.13.-), encoded by CYP3A4. PMID 9929499, 1680649, 9804052, 11192474. Closed in the default model.
- H+ + NADPH + O2 + triol metabolite of pravastatin => 2 H2O + NADP+ + 3-keto-5,6,-dihydroxy-pravastatin in the endoplasmic reticulum. oxidation of triol metabolite to 3-keto-5,6,-dihydroxy-pravastatin in hepatocytes (EC 1.14.13.-), encoded by CYP3A4. PMID 9929499, 1680649, 9804052, 11192474. Closed in the default model.
- 3-keto-5,6,-dihydroxy-pravastatin [endoplasmic reticulum] => 3-keto-5,6,-dihydroxy-pravastatin [cytosol]. 56DHPVSitr, no gene assigned. Closed in the default model.
- ATP [cytosol] + H2O [cytosol] + 3-keto-5,6,-dihydroxy-pravastatin [cytosol] => ADP [cytosol] + H+ [cytosol] + Pi [cytosol] + 3-keto-5,6,-dihydroxy-pravastatin [extracellular]. efflux of 3-keto-5,6,-dihydroxy-pravastatin into bile, encoded by ABCC2 or ABCB11 or ABCG2. PMID 16714062, 17177112. Closed in the default model.
- 3-keto-5,6,-dihydroxy-pravastatin [cytosol] => 3-keto-5,6,-dihydroxy-pravastatin [extracellular]. exit of 3-keto-5,6,-dihydroxy-pravastatin into hepatic vein, no gene assigned. PMID 1680649, 11192473, 9804052, 16714062, 18563955. Closed in the default model.
- triol metabolite of pravastatin [endoplasmic reticulum] => triol metabolite of pravastatin [cytosol]. TRIPVSitr, no gene assigned. Closed in the default model.
- ATP [cytosol] + H2O [cytosol] + triol metabolite of pravastatin [cytosol] => ADP [cytosol] + H+ [cytosol] + Pi [cytosol] + triol metabolite of pravastatin [extracellular]. efflux of triol metabolite of pravastatin into bile, encoded by ABCC2 or ABCB11 or ABCG2. PMID 16714062, 17177112. Closed in the default model.
- triol metabolite of pravastatin [cytosol] => triol metabolite of pravastatin [extracellular]. exit of triol metabolite of pravastatin into hepatic vein, no gene assigned. PMID 1680649, 11192473, 9804052, 16714062, 18563955. Closed in the default model.
- rosuvastatin [cytosol] => rosuvastatin [extracellular]. exit of rosuvastatin into hepatic vein, no gene assigned. PMID 11256847, 14693307. Closed in the default model.
- rosuvastatin [cytosol] => rosuvastatin [endoplasmic reticulum]. RSVitr, no gene assigned. Closed in the default model.
- H+ + NADPH + O2 + 2 SAH + rosuvastatin => H2O2 + NADP+ + 2 SAM + N-desmethyl-rosuvastatin in the endoplasmic reticulum. demethylation of rosuvastatin in hepatocytes (EC 1.14.13.-), encoded by CYP2C9 or CYP2C19. PMID 14693307, 11256847, 22108655. Closed in the default model.
- 2 UDP-glucuronate + rosuvastatin => 2 UDP + rosuvastatin-glucuronide in the endoplasmic reticulum. glucuronidation of rosuvastatin in hepatocytes, no gene assigned. PMID 14693307, 11256847, 22108655. Closed in the default model.
- rosuvastatin-glucuronide => 2 glucuronate + rosuvastatin-5S-lactone in the endoplasmic reticulum. spontaneous conversion to rosuvastatin-5S-lactone in hepatocytes, no gene assigned. PMID 14693307, 11256847, 22108655, 11950779, 15801541. Closed in the default model.
- 2 H2O + rosuvastatin-glucuronide => 2 glucuronate + 2 H+ + rosuvastatin in the endoplasmic reticulum. beta-glucuronidase of rosuvastatin-glucuronide in hepatocytes, no gene assigned. PMID 14693307, 11256847, 22108655, 11950779, 15801541. Closed in the default model.
- ATP [cytosol] + H2O [cytosol] + thiomethyl-sulphoxide-acetaminophen-glucuronide [cytosol] => ADP [cytosol] + H+ [cytosol] + Pi [cytosol] + thiomethyl-sulphoxide-acetaminophen-glucuronide [extracellular]. efflux of thiomethyl-sulphoxide-acetaminophen-glucuronide into hepatic vein, no gene assigned. PMID 1026559, 11215692. Closed in the default model.
- 3-alpha-iso-pravastatin [endoplasmic reticulum] => 3-alpha-iso-pravastatin [cytosol]. 3ISPVSitr, no gene assigned. Closed in the default model.
- 3-hydroxy-acetaminophen [cytosol] => 3-hydroxy-acetaminophen [endoplasmic reticulum]. 3OHACMPitr, no gene assigned. Closed in the default model.
- 5-hydroxy-fluvastatin-glucuronide [cytosol] => 5-hydroxy-fluvastatin-glucuronide [endoplasmic reticulum]. 5OHFVSGLUitr, no gene assigned. Closed in the default model.
- 6'-beta-carboxy-simvastatin-lactone form [cytosol] => 6'-beta-carboxy-simvastatin-lactone form [endoplasmic reticulum]. 6CSMVitr, no gene assigned. Closed in the default model.
- 6'-beta-hydroxy-methyl-simvastatin-lactone form [cytosol] => 6'-beta-hydroxy-methyl-simvastatin-lactone form [endoplasmic reticulum]. 6HMSMVitr, no gene assigned. Closed in the default model.
- 6-hydroxy-fluvastatin [cytosol] => 6-hydroxy-fluvastatin [endoplasmic reticulum]. 6OHFVSitr, no gene assigned. Closed in the default model.
- 6-hydroxy-fluvastatin-glucuronide [cytosol] => 6-hydroxy-fluvastatin-glucuronide [endoplasmic reticulum]. 6OHFVSGLUitr, no gene assigned. Closed in the default model.
- AM1Ac (cyclosporine) [cytosol] => AM1Ac (cyclosporine) [endoplasmic reticulum]. AM1ACCSitr, no gene assigned. Closed in the default model.
- AM1c-glucuronide (cyclosporine) [cytosol] => AM1c-glucuronide (cyclosporine) [endoplasmic reticulum]. AM1CGLCitr, no gene assigned. Closed in the default model.
- S-carboxy ibuprofen glucuronide [cytosol] => S-carboxy ibuprofen glucuronide [endoplasmic reticulum]. CARIBUPGLU_Sitr, no gene assigned. Closed in the default model.
- cerivastatin-M31 [cytosol] => cerivastatin-M31 [endoplasmic reticulum]. CRVSM31itr, no gene assigned. Closed in the default model.
- deoxy-fluvastatin-dinor [cytosol] => deoxy-fluvastatin-dinor [peroxisome]. DEOXFVSitx, no gene assigned. Closed in the default model.
- N-desisopropyl-fluvastatin [cytosol] => N-desisopropyl-fluvastatin [endoplasmic reticulum]. DESFVSitr, no gene assigned. Closed in the default model.
- 31-O-Desmethyl,19-Hydroxy,37, 39-Epoxy-tacrolimus [cytosol] => 31-O-Desmethyl,19-Hydroxy,37, 39-Epoxy-tacrolimus [endoplasmic reticulum]. EPOXTACitr, no gene assigned. Closed in the default model.
- des-isopropyl-dihydro-fluvastatin-tetranor [cytosol] => des-isopropyl-dihydro-fluvastatin-tetranor [endoplasmic reticulum]. FVSTETitr, no gene assigned. Closed in the default model.
- UDP-glucuronate + des-isopropyl-dihydro-fluvastatin-tetranor => H+ + UDP + des-isopropyl-dihydro-fluvastatin-tetranor-glucuronide in the endoplasmic reticulum. glucuronidation of des-isopropyl-dihydro-fluvastatin-tetranor, no gene assigned. PMID 8104114. Closed in the default model.
- des-isopropyl-dihydro-fluvastatin-tetranor-glucuronide [cytosol] => des-isopropyl-dihydro-fluvastatin-tetranor-glucuronide [endoplasmic reticulum]. FVSTETGLUitr, no gene assigned. Closed in the default model.
- glucuronide-conjugate of 3-methoxy-acetaminophen [cytosol] => glucuronide-conjugate of 3-methoxy-acetaminophen [endoplasmic reticulum]. GLC3MEACPitr, no gene assigned. Closed in the default model.
- glucuronide-thiomethyl-acetaminophen conjugate [cytosol] => glucuronide-thiomethyl-acetaminophen conjugate [endoplasmic reticulum]. GTACMPitr, no gene assigned. Closed in the default model.
- Losartan-N1-glucuronide [cytosol] => Losartan-N1-glucuronide [endoplasmic reticulum]. LSTN1GLUCitr, no gene assigned. Closed in the default model.
- Losartan-M1 [cytosol] => Losartan-M1 [endoplasmic reticulum]. LSTNM1itr, no gene assigned. Closed in the default model.
- Losartan-M2 [cytosol] => Losartan-M2 [endoplasmic reticulum]. LSTNM2itr, no gene assigned. Closed in the default model.
- Losartan-M4 (glucuronide derivative) [cytosol] => Losartan-M4 (glucuronide derivative) [endoplasmic reticulum]. LSTNM4itr, no gene assigned. Closed in the default model.
- Losartan-M5 [cytosol] => Losartan-M5 [endoplasmic reticulum]. LSTNM5itr, no gene assigned. Closed in the default model.
- N-desmethyl-rosuvastatin [cytosol] => N-desmethyl-rosuvastatin [endoplasmic reticulum]. NDERSVitr, no gene assigned. Closed in the default model.
- pitavastatin-M3 [cytosol] => pitavastatin-M3 [endoplasmic reticulum]. PTVSTM3itr, no gene assigned. Closed in the default model.
- rosuvastatin-5S-lactone [cytosol] => rosuvastatin-5S-lactone [endoplasmic reticulum]. RSVLACitr, no gene assigned. Closed in the default model.
- Torasemide-M3 [cytosol] => Torasemide-M3 [endoplasmic reticulum]. TMDM3itr, no gene assigned. Closed in the default model.
- Torasemide-M5 [cytosol] => Torasemide-M5 [endoplasmic reticulum]. TMDM5itr, no gene assigned. Closed in the default model.
- thiomethyl-sulphoxide-acetaminophen-glucuronide [cytosol] => thiomethyl-sulphoxide-acetaminophen-glucuronide [endoplasmic reticulum]. TSACMGLUCitr, no gene assigned. Closed in the default model.
- H2O2 [endoplasmic reticulum] => H2O2 [cytosol]. H2O2itr, no gene assigned. Closed in the default model.
- H2O + NAD+ + UDP-glucuronate => CO2 + NADH + udp-ribose in the cytosol. UDPRIBc, no gene assigned. Closed in the default model.
- PAPS [endoplasmic reticulum] => PAPS [cytosol]. PAPSitr, no gene assigned. Closed in the default model.
- PAPS + acetaminophen/paracetamol => H+ + PAP + sulphate-conjugate-acetaminophen in the cytosol. sulphation of acetaminophen in hepatocytes (EC 2.8.2.1), encoded by SULT1A1. PMID 2088871, 11535246, 9194521, 11215692. Closed in the default model.
- ATP [cytosol] + H2O [cytosol] + sulphate-conjugate-acetaminophen [cytosol] => ADP [cytosol] + H+ [cytosol] + Pi [cytosol] + sulphate-conjugate-acetaminophen [extracellular]. efflux of acetaminophen-sulphate into hepatic vein, encoded by ABCC3 or ABCC4. PMID 17640958. Closed in the default model.
- PAPS + cyclosporine => H+ + PAP + cyclosporine-sulphate in the cytosol. conjugation of cyclosporine with sulphate for excretion in hepatocytes, no gene assigned. PMID 8361996. Closed in the default model.
- ATP [cytosol] + H2O [cytosol] + cyclosporine-sulphate [cytosol] => ADP [cytosol] + H+ [cytosol] + Pi [cytosol] + cyclosporine-sulphate [extracellular]. efflux of cyclosporine-sulphate into bile, no gene assigned. PMID 8361996, 8595701, 3276417, 1788988. Closed in the default model.
- cyclosporine-sulphate [cytosol] => cyclosporine-sulphate [extracellular]. efflux of cyclosporine-sulphate into hepatic vein, no gene assigned. PMID 8361996, 8595701, 3276417, 1788988. Closed in the default model.
- PAPS + thiomethyl-conjugate-acetaminophen => H+ + PAP + sulphate-conjugate of thiomethyl-acetaminophen in the cytosol. sulphation of thiomethyl-acetaminophen conjugate in hepatocytes, no gene assigned. PMID 1026559. Closed in the default model.
- ATP [cytosol] + H2O [cytosol] + sulphate-conjugate of thiomethyl-acetaminophen [cytosol] => ADP [cytosol] + H+ [cytosol] + Pi [cytosol] + sulphate-conjugate of thiomethyl-acetaminophen [extracellular]. efflux of sulphate-thiomethyl-acetaminophen conjugate into hepatic vein, no gene assigned. PMID 1026559, 11215692. Closed in the default model.
- PAPS + thiomethyl-sulphoxide-conjugate-acetaminophen => H+ + PAP + thiomethyl-sulphoxide-acetaminophen-sulphate in the cytosol. sulphation of thiomethyl-sulphoxide-conjugate of acetaminophen in hepatocytes, no gene assigned. PMID 1026559. Closed in the default model.
- ATP [cytosol] + H2O [cytosol] + thiomethyl-sulphoxide-acetaminophen-sulphate [cytosol] => ADP [cytosol] + H+ [cytosol] + Pi [cytosol] + thiomethyl-sulphoxide-acetaminophen-sulphate [extracellular]. efflux of thiomethyl-sulphoxide-acetaminophen-sulphate into hepatic vein, no gene assigned. PMID 1026559, 11215692. Closed in the default model.
- H+ + NADPH + O2 + Tacrolimus => H2O + NADP+ + 12-HT or M-VI, 12-hydroxy tacrolimus in the endoplasmic reticulum. oxidation of tacrolimus in hepatocytes (EC 1.14.13.-, 1.14.14.1), encoded by CYP3A5 or CYP3A4. PMID 16501005, 12190331, 7536652, 1382896, 17965516. Closed in the default model.
- 12-HT or M-VI, 12-hydroxy tacrolimus [endoplasmic reticulum] => 12-HT or M-VI, 12-hydroxy tacrolimus [cytosol]. 12HTACRitr, no gene assigned. Closed in the default model.
- ATP [cytosol] + H2O [cytosol] + 12-HT or M-VI, 12-hydroxy tacrolimus [cytosol] => ADP [cytosol] + H+ [cytosol] + Pi [cytosol] + 12-HT or M-VI, 12-hydroxy tacrolimus [extracellular]. efflux of 12-hydroxy tacrolimus into intestinal lumen by ABC transporter, no gene assigned. PMID 12190331. Closed in the default model.
- 12-HT or M-VI, 12-hydroxy tacrolimus [cytosol] => 12-HT or M-VI, 12-hydroxy tacrolimus [extracellular]. exit of 12-hydroxy tacrolimus into portal blood, no gene assigned. PMID 12676880, 8732283, 12676880. Closed in the default model.
- H+ + SAH + 13-O-desmethyl tacrolimus, 13-DMT or M-I => SAM + 13,31-O-Didesmethyl-tacrolimus in the endoplasmic reticulum. demethylation of 13-O-desmethyl-tacrolimus to 13,31-O-Didesmethyl-tacrolimus in hepatocytes, no gene assigned. PMID 12190331, 7536652, 17965516. Closed in the default model.
- 13,31-O-Didesmethyl-tacrolimus [endoplasmic reticulum] => 13,31-O-Didesmethyl-tacrolimus [cytosol]. 13HTACRitr, no gene assigned. Closed in the default model.
- ATP [cytosol] + H2O [cytosol] + 13,31-O-Didesmethyl-tacrolimus [cytosol] => ADP [cytosol] + H+ [cytosol] + Pi [cytosol] + 13,31-O-Didesmethyl-tacrolimus [extracellular]. efflux of 13,31-O-Didesmethyl-tacrolimus into bile, no gene assigned. PMID 10348790, 17965516, 12190331, 7534100. Closed in the default model.
- 13,31-O-Didesmethyl-tacrolimus [cytosol] => 13,31-O-Didesmethyl-tacrolimus [extracellular]. exit of 13,31-O-Didesmethyl-tacrolimus into hepatic vein, no gene assigned. PMID 10348790, 17965516, 12190331, 7534100. Closed in the default model.
- H+ + SAH + 31-DMT or M-II, 31-O-desmethyl tacrolimus => SAM + 13,31-O-Didesmethyl-tacrolimus in the endoplasmic reticulum. demethylation of 31-O-desmethyl-tacrolimus to 13,31-O-Didesmethyl-tacrolimus in hepatocytes, no gene assigned. PMID 12190331, 7536652, 17965516. Closed in the default model.
- H+ + SAH + Tacrolimus => SAM + 13-O-desmethyl tacrolimus, 13-DMT or M-I in the endoplasmic reticulum. demthylation of tacrolimus to 13-O-desmethyl tacrolimus in hepatocytes, no gene assigned. PMID 16501005, 12190331, 7536652, 1382896. Closed in the default model.
- H+ + SAH + 13-O-desmethyl tacrolimus, 13-DMT or M-I => SAM + 13,15-O-didesmethyl tacrolimus in the endoplasmic reticulum. demthylation of 13-O-desmethyl tacrolimus to 13,15-O-didesmethyl tacrolimus in hepatocytes, no gene assigned. PMID 16501005, 12190331, 7536652, 1382896. Closed in the default model.
- 13,15-O-didesmethyl tacrolimus [endoplasmic reticulum] => 13,15-O-didesmethyl tacrolimus [cytosol]. 1513TACRitr, no gene assigned. Closed in the default model.
- ATP [cytosol] + H2O [cytosol] + 13,15-O-didesmethyl tacrolimus [cytosol] => ADP [cytosol] + H+ [cytosol] + Pi [cytosol] + 13,15-O-didesmethyl tacrolimus [extracellular]. efflux of 13,15-O-didesmethyl tacrolimus into intestinal lumen by ABC transporter, no gene assigned. PMID 12190331. Closed in the default model.
- 13,15-O-didesmethyl tacrolimus [cytosol] => 13,15-O-didesmethyl tacrolimus [extracellular]. exit of 13,15-O-didesmethyl tacrolimus into portal blood, no gene assigned. PMID 12676880, 8732283, 12676880. Closed in the default model.
- 13-O-desmethyl tacrolimus, 13-DMT or M-I [endoplasmic reticulum] => 13-O-desmethyl tacrolimus, 13-DMT or M-I [cytosol]. 13DMTitr, no gene assigned. Closed in the default model.
- ATP [cytosol] + H2O [cytosol] + 13-O-desmethyl tacrolimus, 13-DMT or M-I [cytosol] => ADP [cytosol] + H+ [cytosol] + Pi [cytosol] + 13-O-desmethyl tacrolimus, 13-DMT or M-I [extracellular]. efflux of 13-O-desmethyl tacrolimus into intestinal lumen by ABC transporter, no gene assigned. PMID 12190331. Closed in the default model.
- 13-O-desmethyl tacrolimus, 13-DMT or M-I [cytosol] => 13-O-desmethyl tacrolimus, 13-DMT or M-I [extracellular]. exit of 13-O-desmethyl tacrolimus into portal blood, no gene assigned. PMID 12676880, 8732283, 12676880. Closed in the default model.
- H+ + NADPH + O2 + 4-OH-midazolam => H2O + NADP+ + 1,4-Dihydroxy-midazolam in the endoplasmic reticulum. oxidation of 4-OH-midazolam to 1,4-Dihydroxy-midazolam in hepatocytes (EC 1.14.13.-, 1.14.14.1), encoded by CYP3A5 or CYP3A4. PMID 8689807, 3196361, 8185679, 18256203, 17635335. Closed in the default model.
- 1,4-Dihydroxy-midazolam [endoplasmic reticulum] => 1,4-Dihydroxy-midazolam [cytosol]. 14HMDZitr, no gene assigned. Closed in the default model.
- 1,4-Dihydroxy-midazolam [cytosol] => 1,4-Dihydroxy-midazolam [extracellular]. efflux of 1,4-Dihydroxy-midazolam into hepatic vein, no gene assigned. PMID 18256203, 7199324. Closed in the default model.
- H+ + NADPH + O2 + 1'-OH-midazolam => H2O + NADP+ + 1,4-Dihydroxy-midazolam in the endoplasmic reticulum. oxidation of 1-OH-midazolam to 1,4-Dihydroxy-midazolam in hepatocytes (EC 1.14.13.-, 1.14.14.1), encoded by CYP3A5 or CYP3A4. PMID 8689807, 3196361, 8185679, 18256203, 17635335. Closed in the default model.
- H+ + SAH + 15-DMT or M-III, 15-O-desmethyl tacrolimus => SAM + 13,15-O-didesmethyl tacrolimus in the endoplasmic reticulum. demthylation of 15-O-desmethyl tacrolimus to 13,15-O-didesmethyl tacrolimus in hepatocytes, no gene assigned. PMID 12190331, 7536652, 17965516. Closed in the default model.
- H+ + SAH + 15-DMT or M-III, 15-O-desmethyl tacrolimus => SAM + 15,31-O-Didesmethyl-tacrolimus in the endoplasmic reticulum. demethylation of 15-O-desmethyl tacrolimus to 15, 31-O-Didesmethyl-tacrolimus in hepatocytes, no gene assigned. PMID 12190331, 7536652, 17965516. Closed in the default model.
- 15,31-O-Didesmethyl-tacrolimus [endoplasmic reticulum] => 15,31-O-Didesmethyl-tacrolimus [cytosol]. 1531TACRitr, no gene assigned. Closed in the default model.
- ATP [cytosol] + H2O [cytosol] + 15,31-O-Didesmethyl-tacrolimus [cytosol] => ADP [cytosol] + H+ [cytosol] + Pi [cytosol] + 15,31-O-Didesmethyl-tacrolimus [extracellular]. efflux of 15, 31-O-Didesmethyl-tacrolimus into bile, no gene assigned. PMID 10348790, 17965516, 12190331, 7534100. Closed in the default model.
- 15,31-O-Didesmethyl-tacrolimus [cytosol] => 15,31-O-Didesmethyl-tacrolimus [extracellular]. exit of 15, 31-O-Didesmethyl-tacrolimus into hepatic vein, no gene assigned. PMID 10348790, 17965516, 12190331, 7534100. Closed in the default model.
- H+ + SAH + 31-DMT or M-II, 31-O-desmethyl tacrolimus => SAM + 15,31-O-Didesmethyl-tacrolimus in the endoplasmic reticulum. demethylation of 31-O-desmethyl tacrolimus to 15, 31-O-Didesmethyl-tacrolimus in hepatocytes, no gene assigned. PMID 12190331, 7536652, 17965516. Closed in the default model.
- H+ + SAH + Tacrolimus => SAM + 15-DMT or M-III, 15-O-desmethyl tacrolimus in the endoplasmic reticulum. demethylation of tacrolimus to 15-O-desmethyl tacrolimus in hepatocytes, no gene assigned. PMID 16501005, 12190331, 7536652, 1382896. Closed in the default model.
- 15-DMT or M-III, 15-O-desmethyl tacrolimus [endoplasmic reticulum] => 15-DMT or M-III, 15-O-desmethyl tacrolimus [cytosol]. 15DMTitr, no gene assigned. Closed in the default model.
- ATP [cytosol] + H2O [cytosol] + 15-DMT or M-III, 15-O-desmethyl tacrolimus [cytosol] => ADP [cytosol] + H+ [cytosol] + Pi [cytosol] + 15-DMT or M-III, 15-O-desmethyl tacrolimus [extracellular]. efflux of 15-O-desmethyl tacrolimus into intestinal lumen by ABC transporter, no gene assigned. PMID 12190331. Closed in the default model.
- 15-DMT or M-III, 15-O-desmethyl tacrolimus [cytosol] => 15-DMT or M-III, 15-O-desmethyl tacrolimus [extracellular]. exit of 15-O-desmethyl tacrolimus into portal blood, no gene assigned. PMID 12676880, 8732283, 12676880. Closed in the default model.
- UDP-glucuronate + 1'-OH-midazolam => H+ + UDP + 1'-OH-midazolam-glucuronide in the endoplasmic reticulum. glucuronidation of 1-OH-midazolam in enterocytes, encoded by UGT2B4 or UGT2B7 or UGT1A4. PMID 17998299. Closed in the default model.
- 1'-OH-midazolam-glucuronide [endoplasmic reticulum] => 1'-OH-midazolam-glucuronide [cytosol]. 1HMDGLUCitr, no gene assigned. Closed in the default model.
- H+ + NADPH + O2 + Midazolam => H2O + NADP+ + 1'-OH-midazolam in the endoplasmic reticulum. oxidation of midazolam to 1-OH-midazolam in hepatocytes (EC 1.14.13.-, 1.14.14.1), encoded by CYP3A5 or CYP3A4. PMID 8689807, 3196361, 8185679, 18256203, 17635335. Closed in the default model.
- 1'-OH-midazolam [endoplasmic reticulum] => 1'-OH-midazolam [cytosol]. 1OHMDZitr, no gene assigned. Closed in the default model.
- 1'-OH-midazolam [cytosol] => 1'-OH-midazolam [extracellular]. efflux of 1-OH-midazolam into portal blood, no gene assigned. PMID 17498391. Closed in the default model.
- ATP + 2-hydroxy-atorvastatin-acid / ortho-hydroxy-atorvastatin acid => AMP + PPi + 2-hydroxy-atorvastatin-lactone / ortho-hydroxy-atorvastatin lactone in the cytosol. conversion of 2-hydroxy-atorvastatin-acid to its lactone form in hepatocytes, no gene assigned. PMID 11038166, 14531725, 11950779. Closed in the default model.
- H2O + 2-hydroxy-atorvastatin-lactone / ortho-hydroxy-atorvastatin lactone => H+ + 2-hydroxy-atorvastatin-acid / ortho-hydroxy-atorvastatin acid in the cytosol. conversion of 2-hydroxy-atorvastatin-lactone to its acid form in hepatocytes (EC 3.1.1.2), encoded by PON3. PMID 11038166, 14531725, 11950779. Closed in the default model.
- ATP [cytosol] + H2O [cytosol] + 2-hydroxy-atorvastatin-acid / ortho-hydroxy-atorvastatin acid [cytosol] => ADP [cytosol] + H+ [cytosol] + Pi [cytosol] + 2-hydroxy-atorvastatin-acid / ortho-hydroxy-atorvastatin acid [extracellular]. efflux of 2-hydroxy-atorvastatin-acid into bile, encoded by ABCC2 or ABCB1. PMID 17470524, 16258024. Closed in the default model.
- HCO3- [cytosol] + 2-hydroxy-atorvastatin-acid / ortho-hydroxy-atorvastatin acid [extracellular] => HCO3- [extracellular] + 2-hydroxy-atorvastatin-acid / ortho-hydroxy-atorvastatin acid [cytosol]. uptake of 2-hydroxy-atorvastatin-acid into hepatocytes, encoded by SLCO1B1 or SLCO2B1. Closed in the default model.
- 2-hydroxy-atorvastatin-acid / ortho-hydroxy-atorvastatin acid [cytosol] => 2-hydroxy-atorvastatin-acid / ortho-hydroxy-atorvastatin acid [extracellular]. efflux of 2-hydroxy-atorvastatin-acid into portal blood, no gene assigned. PMID 14531725, 9804052, 12036392, 18720283. Closed in the default model.
- ATP [cytosol] + H2O [cytosol] + 2-hydroxy-atorvastatin-lactone / ortho-hydroxy-atorvastatin lactone [cytosol] => ADP [cytosol] + H+ [cytosol] + Pi [cytosol] + 2-hydroxy-atorvastatin-lactone / ortho-hydroxy-atorvastatin lactone [extracellular]. efflux of 2-hydroxy-atorvastatin-lactone into bile, encoded by ABCC2 or ABCB1. PMID 17470524, 16258024. Closed in the default model.
- HCO3- [cytosol] + 2-hydroxy-atorvastatin-lactone / ortho-hydroxy-atorvastatin lactone [extracellular] => HCO3- [extracellular] + 2-hydroxy-atorvastatin-lactone / ortho-hydroxy-atorvastatin lactone [cytosol]. uptake of 2-hydroxy-atorvastatin-lactone into hepatocytes, encoded by SLCO1B1 or SLCO2B1. Closed in the default model.
- 2-hydroxy-atorvastatin-lactone / ortho-hydroxy-atorvastatin lactone [cytosol] => 2-hydroxy-atorvastatin-lactone / ortho-hydroxy-atorvastatin lactone [extracellular]. efflux of 2-hydroxy-atorvastatin-lactone into portal blood, no gene assigned. PMID 14531725, 9804052, 12036392, 18720283. Closed in the default model.
- UDP-glucuronate + 2-hydroxy-atorvastatin-acid / ortho-hydroxy-atorvastatin acid => UDP + 2-hydroxy-atorvastatin-acyl-glucuronide in the endoplasmic reticulum. glucuronidation of 2-hydroxy-atorvastatin-acid in hepatocytes (EC 2.4.1.17), encoded by UGT1A3 or UGT1A4. PMID 17470524, 16258024. Closed in the default model.
- 2-hydroxy-atorvastatin-acyl-glucuronide [endoplasmic reticulum] => 2-hydroxy-atorvastatin-acyl-glucuronide [cytosol]. 2HATVACIDGLUCitr, no gene assigned. Closed in the default model.
- ATP [cytosol] + H2O [cytosol] + 2-hydroxy-atorvastatin-acyl-glucuronide [cytosol] => ADP [cytosol] + H+ [cytosol] + Pi [cytosol] + 2-hydroxy-atorvastatin-acyl-glucuronide [extracellular]. efflux of 2-hydroxy-atorvastatin-acyl-glucuronide into bile, encoded by ABCC2 or ABCB1. PMID 17470524, 16258024. Closed in the default model.
- H+ + NADPH + O2 + atorvastatin-acid => H2O + NADP+ + 2-hydroxy-atorvastatin-acid / ortho-hydroxy-atorvastatin acid in the endoplasmic reticulum. oxidation of atorvastatin acid to 2-hydroxy-atorvastatin-acid in hepatocytes (EC 1.14.13.-, 1.14.14.1), encoded by CYP3A5 or CYP2C8 or CYP3A4. PMID 14531725, 9804052, 12036392, 15998357, 16388406, 18720283. Closed in the default model.
- 2-hydroxy-atorvastatin-acid / ortho-hydroxy-atorvastatin acid [endoplasmic reticulum] => 2-hydroxy-atorvastatin-acid / ortho-hydroxy-atorvastatin acid [cytosol]. 2HATVACIDitr, no gene assigned. Closed in the default model.
- UDP-glucuronate + 2-hydroxy-atorvastatin-lactone / ortho-hydroxy-atorvastatin lactone => H+ + UDP + 2-hydroxy-atorvastatin-lactone-glucuronide in the endoplasmic reticulum. glucuronidation of 2-hydroxy-atorvastatin-lactone in hepatocytes (EC 2.4.1.17), encoded by UGT1A3 or UGT1A4. PMID 17470524, 16258024. Closed in the default model.
- 2-hydroxy-atorvastatin-lactone-glucuronide [endoplasmic reticulum] => 2-hydroxy-atorvastatin-lactone-glucuronide [cytosol]. 2HATVLACGLUCitr, no gene assigned. Closed in the default model.
- ATP [cytosol] + H2O [cytosol] + 2-hydroxy-atorvastatin-lactone-glucuronide [cytosol] => ADP [cytosol] + H+ [cytosol] + Pi [cytosol] + 2-hydroxy-atorvastatin-lactone-glucuronide [extracellular]. efflux of 2-hydroxy-atorvastatin-lactone-glucuronide into bile, encoded by ABCC2 or ABCB1. PMID 17470524, 16258024. Closed in the default model.
- H+ + NADPH + O2 + atorvastatin-lactone => H2O + NADP+ + 2-hydroxy-atorvastatin-lactone / ortho-hydroxy-atorvastatin lactone in the endoplasmic reticulum. oxidation of atorvastatin lactone to 2-hydroxy-atorvastatin-lactone in hepatocytes (EC 1.14.13.-, 1.14.14.1), encoded by CYP3A5 or CYP3A4. PMID 14531725, 9804052, 12036392, 15998357, 16388406, 18720283. Closed in the default model.
- H+ + SAH + Tacrolimus => SAM + 31-DMT or M-II, 31-O-desmethyl tacrolimus in the endoplasmic reticulum. demethylation of tacrolimus to 31-O-desmethyl tacrolimus in hepatocytes, no gene assigned. PMID 16501005, 12190331, 7536652, 1382896. Closed in the default model.
- 31-DMT or M-II, 31-O-desmethyl tacrolimus [endoplasmic reticulum] => 31-DMT or M-II, 31-O-desmethyl tacrolimus [cytosol]. 31DMTitr, no gene assigned. Closed in the default model.
- ATP [cytosol] + H2O [cytosol] + 31-DMT or M-II, 31-O-desmethyl tacrolimus [cytosol] => ADP [cytosol] + H+ [cytosol] + Pi [cytosol] + 31-DMT or M-II, 31-O-desmethyl tacrolimus [extracellular]. efflux of 31-O-desmethyl tacrolimus into intestinal lumen by ABC transporter, no gene assigned. PMID 12190331. Closed in the default model.
- 31-DMT or M-II, 31-O-desmethyl tacrolimus [cytosol] => 31-DMT or M-II, 31-O-desmethyl tacrolimus [extracellular]. exit of 31-O-desmethyl tacrolimus into portal blood, no gene assigned. PMID 12676880, 8732283, 12676880. Closed in the default model.
- H+ + NADPH + O2 + simvastatin lactone form => NADP+ + 3',5'-dihydrodiol-simvastatin-lactone form in the endoplasmic reticulum. formation of 3,5-dihydrodoil simvastatin (EC 1.14.13.-, 1.14.14.1), encoded by CYP2D6 or CYP3A5 or CYP2C8 or CYP3A4. PMID 9321523. Closed in the default model.
- 3',5'-dihydrodiol-simvastatin-lactone form [endoplasmic reticulum] => 3',5'-dihydrodiol-simvastatin-lactone form [cytosol]. 35DSMVitr, no gene assigned. Closed in the default model.
- ATP [cytosol] + H2O [cytosol] + 3',5'-dihydrodiol-simvastatin-lactone form [cytosol] => ADP [cytosol] + H+ [cytosol] + Pi [cytosol] + 3',5'-dihydrodiol-simvastatin-lactone form [extracellular]. efflux of 3,5-dihydrodiol-simvastatin-lactone form into bile, no gene assigned. Closed in the default model.
- H2O + 3''-hydroxy-lovastatin lactone form => H+ + 3''-hydroxy-lovastatin acid form in the cytosol. conversion of 3-hydroxy-lovastatin lactone to acid form (EC 3.1.1.2), encoded by PON3. PMID 1929403. Closed in the default model.
- ATP [cytosol] + H2O [cytosol] + 3''-hydroxy-lovastatin acid form [cytosol] => ADP [cytosol] + H+ [cytosol] + Pi [cytosol] + 3''-hydroxy-lovastatin acid form [extracellular]. release of 3-hydroxy-lovastatin acid form into bile, no gene assigned. PMID 1929403. Closed in the default model.
- H2O + 3'-hydroxy-simvastatin-lactone form => H+ + 3'-hydroxy-simvastatin-acid form in the cytosol. conversion of 3-hydroxy simvastatin lactone to acid form (EC 3.1.1.2), encoded by PON3. PMID 1976071, 9321523. Closed in the default model.
- ATP [cytosol] + H2O [cytosol] + 3'-hydroxy-simvastatin-acid form [cytosol] => ADP [cytosol] + H+ [cytosol] + Pi [cytosol] + 3'-hydroxy-simvastatin-acid form [extracellular]. efflux of 3-hydroxy-simvastatin-acid form into bile, no gene assigned. Closed in the default model.
- 6'-beta-hydroxy simvastatin lactone => 3'-hydroxy-simvastatin-lactone form in the endoplasmic reticulum. acid catalyzed rearrangement of 6-beta-hydroxy-simvastatin to 3-hydroxy simvastatin (EC 1.14.13.-, 1.14.14.1), encoded by CYP2D6 or CYP3A5 or CYP2C8 or CYP3A4. PMID 9321523, 9804052, 1976071, 1971563, 15998357, 9217719, 16388406. Closed in the default model.